MG1363_20190628 (pcLactis): Phospholipid metabolism
Organism: Lactococcus cremoris subsp. cremoris MG1363
18 reactions and 14 genes.

reaction | equation | compartment | EC | gene rule | PMID
DHAPT: Dihydroxyacetone phosphotransferase | Phosphoenolpyruvate + Dihydroxyacetone => Pyruvate + Dihydroxyacetone_phosphate | cytosol | 2.7.1.121 | llmg_0258 and dhaM [llmg_0257] and dhaK [llmg_0255] and ptsI [llmg_0127] and ptsH [llmg_0126] | -
DAGK_LLA: Diacylglycerol kinase Lactis specific | 0.01 1 2 diacylglycerol lactis specific + ATP => ADP + 0.01 phosphatidic acid Lactis specific + H | cytosol | - | dgkA [llmg_1486] | -
DASYN_LLA: CDP Diacylglycerol synthetase Lactis specific | 0.01 phosphatidic acid Lactis specific + CTP + H <=> Diphosphate + 0.01 CDPdiacylglycerol lactis specific | cytosol | - | cdsA [llmg_2414] | -
PGSA_LLA: Phosphatidylglycerol synthase lactis specific | sn Glycerol 3 phosphate + 0.01 CDPdiacylglycerol lactis specific <=> H + 0.01 Phosphatidylglycerophosphate lactis specific + CMP | cytosol | - | pgsA [llmg_2224] | -
CLPNS_LLA: Cardiolipin Synthase lactis specific | 0.02 Phospatidylglycerol Lactis specific <=> Glycerol + 0.01 Cardiolipin lactis specific | cytosol | - | clsA [llmg_1558] | -
GLYK: glycerol kinase | Glycerol + ATP => sn Glycerol 3 phosphate + H + ADP | cytosol | 2.7.1.30 | llmg_1050 or glpK [llmg_1099] | -
APG3PAT141: Acyl-phosphate:glycerol-3-phosphate acyltransferase (C14:1) | sn Glycerol 3 phosphate + Tetradecanoyl-phosphate (n-C14:1) => Phosphate + H + 1-tetradec-7-enoyl-sn-glycerol 3-phosphate | cytosol | - | plsY [llmg_1540] | -
APG3PAT180: Acyl-phosphate:glycerol-3-phosphate acyltransferase (C18:0) | sn Glycerol 3 phosphate + Octadecanoyl-phosphate (n-C18:0) => 1-octadecanoyl-sn-glycerol 3-phosphate + H + Phosphate | cytosol | - | plsY [llmg_1540] | -
APG3PAT181: Acyl-phosphate:glycerol-3-phosphate acyltransferase (C18:1) | sn Glycerol 3 phosphate + Octadecanoyl-phosphate (n-C18:1) => Phosphate + 1-octadec-11-enoyl-sn-glycerol 3-phosphate + H | cytosol | - | plsY [llmg_1540] | -
APG3PAT161: Acyl-phosphate:glycerol-3-phosphate acyltransferase (C16:1) | sn Glycerol 3 phosphate + Hexadecanoyl-phosphate (n-C16:1) => Phosphate + 1-hexadec-9-enoyl-sn-glycerol 3-phosphate + H | cytosol | - | plsY [llmg_1540] | -
APG3PAT140: Acyl-phosphate:glycerol-3-phosphate acyltransferase (C14:0) | sn Glycerol 3 phosphate + Tetradecanoyl-phosphate (n-C14:0) => H + 1-tetradecanoyl-sn-glycerol 3-phosphate + Phosphate | cytosol | - | plsY [llmg_1540] | -
APG3PAT120: Acyl-phosphate:glycerol-3-phosphate acyltransferase (C12:0) | sn Glycerol 3 phosphate + Dodecanoly-phosphate (n-C12:0) => Phosphate + 1-dodecanoyl-sn-glycerol 3-phosphate + H | cytosol | - | plsY [llmg_1540] | -
APG3PAT160: Acyl-phosphate:glycerol-3-phosphate acyltransferase (C16:0) | sn Glycerol 3 phosphate + Hexadecanoyl-phosphate (n-C16:0) => Phosphate + 1-hexadecanoyl-sn-glycerol 3-phosphate + H | cytosol | - | plsY [llmg_1540] | -
GPDDA5: Glycerophosphodiester phosphodiesterase Glycerophosphoinositol | H2O + sn Glycero 3 phospho 1 inositol => sn Glycerol 3 phosphate + myo_Inositol + H | cytosol | 3.1.4.44 | llmg_0076 or llmg_2272 | -
GPDDA4: Glycerophosphodiester phosphodiesterase Glycerophosphoglycerol | H2O + Glycerophosphoglycerol => sn Glycerol 3 phosphate + H + Glycerol | cytosol | 3.1.4.46 | llmg_0076 or llmg_2272 | -
GPDDA3: Glycerophosphodiester phosphodiesterase Glycerophosphoserine | H2O + Glycerophosphoserine => sn Glycerol 3 phosphate + L Serine + H | cytosol | 3.1.4.46 | llmg_0076 or llmg_2272 | -
GPDDA1: Glycerophosphodiester phosphodiesterase sn Glycero 3 phosphocholine | H2O + sn Glycero 3 phosphocholine => sn Glycerol 3 phosphate + Choline + H | cytosol | 3.1.4.2, 3.1.4.46 | llmg_0076 or llmg_2272 | -
GPDDA2: Glycerophosphodiester phosphodiesterase Glycerophosphoethanolamine | H2O + sn Glycero 3 phosphoethanolamine => Ethanolamine + H + sn Glycerol 3 phosphate | cytosol | 3.1.4.2, 3.1.4.46 | llmg_0076 or llmg_2272 | -